A KEGG organism pathway
Organism: Xanthomonas sp. CPBF 426 (Prokaryotes > Bacteria > other Gammaproteobacteria > Xanthomonas)
The steps and any description are KEGG's general ones. This genome's genes are matched to them by orthology.
Only part of this genome's gene assignments is listed here.

[Reactions]
* 2,3-Dihydroxybenzoate => Enterochelin. 6 ATP + 3 2,3-Dihydroxybenzoate + 3 L-Serine <=> Enterochelin + 6 AMP + 6 Diphosphate (R07644, EC 6.3.2.14). Catalysed by L-serine---[L-seryl-carrier protein] ligase: XSP_003764.

This pathway is Biosynthesis of siderophore group nonribosomal peptides - Xanthomonas sp. CPBF 426.
KEGG pathway xaz01053
Class: Metabolism > Metabolism of terpenoids and polyketides
